Pathway: Lipoic acid metabolism - Streptococcus sp. KHUD_012
KEGG pathway stkd00785
Organism: Streptococcus sp. KHUD_012
Genes are placed on KEGG's reference pathway by orthology. The organism may not use every step.
Only part of this genome's gene assignments is listed here.
Class: Metabolism > Metabolism of cofactors and vitamins

Reactions
- Enzyme N6-(dihydrolipoyl)lysine <=> Enzyme N6-(lipoyl)lysine. Enzyme N6-(dihydrolipoyl)lysine + NAD+ <=> Enzyme N6-(lipoyl)lysine + NADH + H+ (R07618, EC 1.8.1.4). Catalysed by dihydrolipoyl dehydrogenase: lpdA (ABVF55_05940).
- Dihydrolipoylprotein <=> Lipoylprotein. Dihydrolipoylprotein + NAD+ <=> Lipoylprotein + NADH + H+ (R03815, EC 1.8.1.4). Catalysed by dihydrolipoyl dehydrogenase: lpdA.
